# Biosynthesis of nucleotide sugars - Pseudomonas phoenicis 1P02AnB
KEGG pathway pphz01250
Organism: Pseudomonas phoenicis 1P02AnB
Projected from a reference pathway through KEGG orthologs, so not all of it need apply to this organism.
Only part of this genome's gene assignments is listed here.
Class: Pathway map

## UDP-GlcNAc biosynthesis, prokaryotes, Fru-6P => UDP-GlcNAc (module M00909, complete in this genome)
Step 1: D-Fructose 6-phosphate => D-Glucosamine 6-phosphate. Reaction R00768.
Step 2: D-Glucosamine 6-phosphate => alpha-D-Glucosamine 1-phosphate. Reaction R02060.
Step 3: alpha-D-Glucosamine 1-phosphate => N-Acetyl-alpha-D-glucosamine 1-phosphate. Acetyl-CoA + alpha-D-Glucosamine 1-phosphate <=> CoA + N-Acetyl-alpha-D-glucosamine 1-phosphate (R05332, EC 2.3.1.157). Catalysed by bifunctional UDP-N-acetylglucosamine pyrophosphorylase / glucosamine-1-phosphate N-acetyltransferase: glmU (AA0Z93_07665).
Step 4: N-Acetyl-alpha-D-glucosamine 1-phosphate => UDP-N-acetyl-alpha-D-glucosamine. UTP + N-Acetyl-alpha-D-glucosamine 1-phosphate <=> Diphosphate + UDP-N-acetyl-alpha-D-glucosamine (R00416, EC 2.7.7.23). Catalysed by bifunctional UDP-N-acetylglucosamine pyrophosphorylase / glucosamine-1-phosphate N-acetyltransferase: glmU.

## Further reactions
  GDP-mannose => GDP-4-dehydro-6-deoxy-D-mannose. GDP-mannose <=> GDP-4-dehydro-6-deoxy-D-mannose + H2O (R00888, EC 4.2.1.47). Catalysed by GDPmannose 4,6-dehydratase: gmd (AA0Z93_01895).
  3-Deoxy-D-manno-octulosonate => CMP-3-deoxy-D-manno-octulosonate. CTP + 3-Deoxy-D-manno-octulosonate <=> Diphosphate + CMP-3-deoxy-D-manno-octulosonate (R03351, EC 2.7.7.38). Catalysed by 3-deoxy-manno-octulosonate cytidylyltransferase (CMP-KDO synthetase): kdsB (AA0Z93_15380).
  alpha-D-Glucose 6-phosphate => D-Glucose 1-phosphate. D-Glucose 1-phosphate <=> alpha-D-Glucose 6-phosphate (R00959, EC 5.4.2.2). Catalysed by phosphoglucomutase: pgm (AA0Z93_19475).

## Modules complete in this genome
  UDP-GlcNAc biosynthesis, prokaryotes, Fru-6P => UDP-GlcNAc (M00909)
  UDP-MurNAc biosynthesis, Fru-6P => UDP-MurNAc (M00995)
